Clostridium_butyricum_strain_KNU-L09_SEED_model (Waschina/gapseqEval): Atrazine degradation
Organism: Clostridium butyricum
4 reactions and 3 genes.
The model file names no subsystems; reactions are grouped by the subsystem or pathway that their identifiers have in BiGG, VMH, KEGG or MetaCyc, so a group may be only a fragment of its pathway.

- H2O + H+ + Cyromazine ⇌ NH3 + N-Cyclopropylammeline in the cytosol_0. rxn04779 (EC 3.5.4.-), encoded by fig|1492.48.peg.695.
- H2O + H+ + N-Cyclopropylammeline ⇌ NH3 + N-Cyclopropylammelide in the cytosol_0. rxn04780 (EC 3.5.4.-), encoded by fig|1492.48.peg.695.
- H2O + H+ + N-Cyclopropylammelide ⇌ Cyanuric acid + Cyclopropylamine in the cytosol_0. rxn04781 (EC 3.5.4.-), encoded by fig|1492.48.peg.695.
- H2O + Biuret ⇌ NH3 + Allophanate in the cytosol_0. biuret amidohydrolase (EC 3.5.1.84), encoded by fig|1492.48.peg.1425 or fig|1492.48.peg.3739.